oxalate degradation III in an organism or community that the file does not name
Subsystem of output (mishakula-group/BioEMMA_article), a genome-scale metabolic model of an organism or community that the file does not name. It holds 4 reactions and 3 genes.

1. Glyoxylate:NADP+ oxidoreductase (CoA-oxalylating) (rxn00326_c0), EC 1.2.1.17
   Glyoxalate + NADP + CoA ⇌ NADPH + Oxalyl-CoA  (cytosol)
   Genes: GJPNBCKF_00242
   KEGG R00468; MetaNetX MNXR106544

2. Succinyl-CoA:oxalate CoA-transferase (rxn01136_c0), EC 2.8.3.2
   H+ + Oxalate + Succinyl-CoA ⇌ Succinate + Oxalyl-CoA  (cytosol)
   Genes: GJPNBCKF_01097
   KEGG R01559; MetaNetX MNXR107052

3. oxalyl-CoA carboxy-lyase (formyl-CoA-forming) (rxn01395_c0), EC 4.1.1.8
   H+ + Oxalyl-CoA → CO2 + Formyl-CoA  (cytosol)
   Genes: GJPNBCKF_01099
   KEGG R01908; MetaNetX MNXR102239

4. Formyl-CoA hydrolase (rxn00372_c0), EC 3.1.2.10
   H2O + Formyl-CoA → 2 H+ + CoA + Formate  (cytosol)
   KEGG R00521; MetaNetX MNXR99473

Genes: GJPNBCKF_00242, GJPNBCKF_01097, GJPNBCKF_01099